One subsystem of AGORA2 Fusobacterium gonidiaformans ATCC 25563, a genome-scale metabolic model of Fusobacterium gonidiaformans ATCC 25563, version 2.01: 8 reactions and 10 genes.

1. Alanine Racemase, EC 5.1.1.1
   L-alanine <=> D-alanine  (cytosol)
   Genes: 469615.3.948.peg or 469615.3.1058.peg

2. D-alanine--D-alanine ligase (EC 6.3.2.4)
   2 D-alanine + ATP => ADP + D-Alanyl-D-alanine + proton + hydrogenphosphate  (cytosol)
   Genes: 469615.3.peg.880

3. Argininosuccinate Lyase, EC 4.3.2.1
   N(omega)-(L-Arginino)succinate <=> L-arginine + Fumarate  (cytosol)
   Genes: 469615.3.981_25.peg

4. Argininosuccinate Synthase, EC 6.3.4.5
   L-aspartate + ATP + L-citrulline => AMP + N(omega)-(L-Arginino)succinate + proton + Diphosphate  (cytosol)
   Genes: 469615.3.peg.

5. asparagine synthetase, EC 6.3.1.1
   L-aspartate + ATP + Ammonium => AMP + L-asparagine + proton + Diphosphate  (cytosol)
   Genes: 469615.3.1459.peg

6. L-Asparagine Amidohydrolase / Cyanoamino Acid Metabolism / Nitrogen Metabolism Ec:3.5.1.1 Ec:3.5.1.38
   L-asparagine + Water => L-aspartate + Ammonium  (cytosol)
   Genes: 469615.3.1469_16.peg

7. L-aspartase, EC 4.3.1.1
   L-aspartate => Fumarate + Ammonium  (cytosol)
   Genes: 469615.3.peg.817

8. Aspartate Transaminase, EC 2.6.1.1
   2-Oxoglutarate + L-aspartate <=> L-glutamate + Oxaloacetate  (cytosol)
   Genes: 469615.3.1000.peg or 469615.3.1141.peg

Genes: 469615.3.peg.880, 469615.3.948.peg, 469615.3.1058.peg, 469615.3.981_25.peg, 469615.3.peg., 469615.3.1459.peg, 469615.3.peg.817, 469615.3.1000.peg, 469615.3.1141.peg, 469615.3.1469_16.peg

Subsystem: Alanine and aspartate metabolism